One subsystem of Rm1021_BL225C (diCenzo-GC/S_meliloti_pSymA_swapping), a genome-scale metabolic model of an organism or community that the file does not name: 6 reactions and 8 genes.
The model file names no subsystems; reactions are grouped by the subsystem or pathway that their identifiers have in BiGG, VMH, KEGG or MetaCyc, so a group may be only a fragment of its pathway.

- L-Lysine ⇌ L-beta-Lysine in the cytoplasm. L-Lysine 2,3-aminomutase (EC 5.4.3.2), encoded by smc00355 or (smc00355).
- H+ + L-Lysine → CO2 + Cadaverine in the cytoplasm. L-Lysine carboxy-lyase (EC 4.1.1.18), encoded by (Annotated_BL225C.CDS.11341 or smc02983) or ((smc02983)).
- NADH + H+ + Crotonyl-CoA → NAD + Butyryl-CoA in the cytoplasm. Butanoyl-CoA:(acceptor) 2,3-oxidoreductase (EC 1.3.1.44, 1.3.8.1), encoded by (Annotated_BL225C.CDS.11782 or smc01639 or Annotated_BL225C.CDS.11177) or ((smc01639)).
- O2 + L-Pipecolate → H2O2 + delta1-Piperideine-6-L-carboxylate in the cytoplasm. L-Pipecolate:oxygen 1,6-oxidoreductase (EC 1.5.3.7), encoded by smc01576 or smc01576.
- H2O + 5-Aminopentanamide → NH3 + 5-Aminopentanoate in the cytoplasm. 5-Aminopentanamide amidohydrolase (EC 3.5.1.30), encoded by smc01962 or (smc01962).
- 2-Oxo-6-aminocaproate → H2O + H+ + delta1-Piperideine-2-carboxylate in the cytoplasm. 6-Amino-2-oxohexanoate cyclation, spontaneous (no gene).

Genes: smc00355, Annotated_BL225C.CDS.11341, smc02983, Annotated_BL225C.CDS.11782, smc01639, Annotated_BL225C.CDS.11177, smc01576, smc01962

Subsystem: Lysine degradation